# Cardiolipin Biosynthesis CL(i-12:0/a-17:0/i-13:0/i-15:0)[rac] (SMP0595922)

Organism: Rattus norvegicus
Category: Metabolite Pathway / Metabolic
Propagated by homology from SMP0367268

## Description
Cardiolipin (CL) is an important component of the inner mitochondrial membrane where it constitutes about 20% of the total lipid composition. It is essential for the optimal function of numerous enzymes that are involved in mitochondrial energy metabolism (Wikipedia). Cardiolipin biosynthesis occurs mainly in the mitochondria, but there also exists an alternative synthesis route for CDP-diacylglycerol that takes place in the endoplasmic reticulum. This second route may supplement this pathway. All membrane-localized enzymes are coloured dark green in the image. First, dihydroxyacetone phosphate (or glycerone phosphate) from glycolysis is used by the cytosolic enzyme glycerol-3-phosphate dehydrogenase [NAD(+)] to synthesize sn-glycerol 3-phosphate. Second, the mitochondrial outer membrane enzyme glycerol-3-phosphate acyltransferase esterifies an acyl-group to the sn-1 position of sn-glycerol 3-phosphate to form 1-acyl-sn-glycerol 3-phosphate (lysophosphatidic acid or LPA). Third, the enzyme 1-acyl-sn-glycerol-3-phosphate acyltransferase converts LPA into phosphatidic acid (PA or 1,2-diacyl-sn-glycerol 3-phosphate) by esterifying an acyl-group to the sn-2 position of the glycerol backbone. PA is then transferred to the inner mitochondrial membrane to continue cardiolipin synthesis. Fourth, magnesium-dependent phosphatidate cytidylyltransferase catalyzes the conversion of PA into CDP-diacylglycerol. Fifth, CDP-diacylglycerol--glycerol-3-phosphate 3-phosphatidyltransferase synthesizes phosphatidylglycerophosphate (PGP). Sixth, phosphatidylglycerophosphatase and protein-tyrosine phosphatase dephosphorylates PGP to form phosphatidylglycerol (PG). Last, cardiolipin synthase catalyzes the synthesis of cardiolipin by transferring a phosphatidyl group from a second CDP-diacylglycerol to PG. It requires a divalent metal cation cofactor.

## References
PMID 15057822, PMID 22673903, PMID 15489334, PMID 15632090